One subsystem of AA2 (Toepfer-Lab/C7-maize-syncom), a genome-scale metabolic model of an organism or community that the file does not name: 245 reactions and 213 genes (part 2 of 2).
The model file names no subsystems; reactions are grouped by the subsystem or pathway that their identifiers have in BiGG, VMH, KEGG or MetaCyc, so a group may be only a fragment of its pathway.

135. Phosphatidate transport via ABC system (n-C16:0, periplasm)
   ATP [cytosol] + H2O [cytosol] + 1,2-dihexadecanoyl-sn-glycerol 3-phosphate [cytosol] => ADP [cytosol] + H+ [cytosol] + 1,2-dihexadecanoyl-sn-glycerol 3-phosphate [periplasm] + Phosphate [cytosol]
   Genes: WP_007879265.1 or WP_079212229.1

136. Phosphatidate transport via ABC system (n-C16:1, periplasm)
   ATP [cytosol] + H2O [cytosol] + 1,2-dihexadec-9-enoyl-sn-glycerol 3-phosphate [cytosol] => ADP [cytosol] + H+ [cytosol] + 1,2-dihexadec-9-enoyl-sn-glycerol 3-phosphate [periplasm] + Phosphate [cytosol]
   Genes: WP_007879265.1 or WP_079212229.1

137. Phosphatidate transport via ABC system (n-C18:0, periplasm)
   ATP [cytosol] + H2O [cytosol] + 1,2-dioctadecanoyl-sn-glycerol 3-phosphate [cytosol] => ADP [cytosol] + H+ [cytosol] + 1,2-dioctadecanoyl-sn-glycerol 3-phosphate [periplasm] + Phosphate [cytosol]
   Genes: WP_007879265.1 or WP_079212229.1

138. Phosphatidate transport via ABC system (n-C18:1, periplasm)
   ATP [cytosol] + H2O [cytosol] + 1,2-dioctadec-11-enoyl-sn-glycerol 3-phosphate [cytosol] => ADP [cytosol] + H+ [cytosol] + 1,2-dioctadec-11-enoyl-sn-glycerol 3-phosphate [periplasm] + Phosphate [cytosol]
   Genes: WP_007879265.1 or WP_079212229.1

139. Phosphatidylethanolamine transport via ABC system (n-C12:0, periplasm)
   ATP [cytosol] + H2O [cytosol] + Phosphatidylethanolamine (didodecanoyl, n-C12:0) [cytosol] => ADP [cytosol] + H+ [cytosol] + Phosphatidylethanolamine (didodecanoyl, n-C12:0) [periplasm] + Phosphate [cytosol]
   Genes: WP_007879265.1 or WP_079212229.1

140. Phosphatidylethanolamine transport via ABC system (n-C16:0, periplasm)
   ATP [cytosol] + H2O [cytosol] + Phosphatidylethanolamine (dihexadecanoyl, n-C16:0) [cytosol] => ADP [cytosol] + H+ [cytosol] + Phosphatidylethanolamine (dihexadecanoyl, n-C16:0) [periplasm] + Phosphate [cytosol]
   Genes: WP_007879265.1 or WP_079212229.1

141. Phosphatidylethanolamine transport via ABC system (n-C16:1, periplasm)
   ATP [cytosol] + H2O [cytosol] + Phosphatidylethanolamine (dihexadec-9enoyl, n-C16:1) [cytosol] => ADP [cytosol] + H+ [cytosol] + Phosphatidylethanolamine (dihexadec-9enoyl, n-C16:1) [periplasm] + Phosphate [cytosol]
   Genes: WP_007879265.1 or WP_079212229.1

142. Phosphatidylethanolamine transport via ABC system (n-C18:0, periplasm)
   ATP [cytosol] + H2O [cytosol] + Phosphatidylethanolamine (dioctadecanoyl, n-C18:0) [cytosol] => ADP [cytosol] + H+ [cytosol] + Phosphatidylethanolamine (dioctadecanoyl, n-C18:0) [periplasm] + Phosphate [cytosol]
   Genes: WP_007879265.1 or WP_079212229.1

143. Phosphatidylethanolamine transport via ABC system (n-C18:1, periplasm)
   ATP [cytosol] + H2O [cytosol] + Phosphatidylethanolamine (dioctadec-11-enoyl, n-C18:1) [cytosol] => ADP [cytosol] + H+ [cytosol] + Phosphatidylethanolamine (dioctadec-11-enoyl, n-C18:1) [periplasm] + Phosphate [cytosol]
   Genes: WP_007879265.1 or WP_079212229.1

144. Phosphatidylglycerol transport via ABC system (n-C12:0, periplasm)
   ATP [cytosol] + H2O [cytosol] + Phosphatidylglycerol (didodecanoyl, n-C12:0) [cytosol] => ADP [cytosol] + H+ [cytosol] + Phosphatidylglycerol (didodecanoyl, n-C12:0) [periplasm] + Phosphate [cytosol]
   Genes: WP_007879265.1 or WP_079212229.1

145. Phosphatidylglycerol transport via ABC system (n-C14:0, periplasm)
   ATP [cytosol] + H2O [cytosol] + Phosphatidylglycerol (ditetradecanoyl, n-C14:0) [cytosol] => ADP [cytosol] + H+ [cytosol] + Phosphatidylglycerol (ditetradecanoyl, n-C14:0) [periplasm] + Phosphate [cytosol]
   Genes: WP_007879265.1 or WP_079212229.1

146. Phosphatidylglycerol transport via ABC system (n-C14:1, periplasm)
   ATP [cytosol] + H2O [cytosol] + Phosphatidylglycerol (ditetradec-7-enoyl, n-C14:1) [cytosol] => ADP [cytosol] + H+ [cytosol] + Phosphatidylglycerol (ditetradec-7-enoyl, n-C14:1) [periplasm] + Phosphate [cytosol]
   Genes: WP_007879265.1 or WP_079212229.1

147. Phosphatidylglycerol transport via ABC system (n-C16:0, periplasm)
   ATP [cytosol] + H2O [cytosol] + Phosphatidylglycerol (dihexadecanoyl, n-C16:0) [cytosol] => ADP [cytosol] + H+ [cytosol] + Phosphatidylglycerol (dihexadecanoyl, n-C16:0) [periplasm] + Phosphate [cytosol]
   Genes: WP_007879265.1 or WP_079212229.1

148. Phosphatidylglycerol transport via ABC system (n-C16:1, periplasm)
   ATP [cytosol] + H2O [cytosol] + Phosphatidylglycerol (dihexadec-9-enoyl, n-C16:1) [cytosol] => ADP [cytosol] + H+ [cytosol] + Phosphatidylglycerol (dihexadec-9-enoyl, n-C16:1) [periplasm] + Phosphate [cytosol]
   Genes: WP_007879265.1 or WP_079212229.1

149. Phosphatidylglycerol transport via ABC system (n-C18:0, periplasm)
   ATP [cytosol] + H2O [cytosol] + Phosphatidylglycerol (dioctadecanoyl, n-C18:0) [cytosol] => ADP [cytosol] + H+ [cytosol] + Phosphatidylglycerol (dioctadecanoyl, n-C18:0) [periplasm] + Phosphate [cytosol]
   Genes: WP_007879265.1 or WP_079212229.1

150. Phosphatidylglycerol transport via ABC system (n-C18:1, periplasm)
   ATP [cytosol] + H2O [cytosol] + Phosphatidylglycerol (dioctadec-11-enoyl, n-C18:1) [cytosol] => ADP [cytosol] + H+ [cytosol] + Phosphatidylglycerol (dioctadec-11-enoyl, n-C18:1) [periplasm] + Phosphate [cytosol]
   Genes: WP_007879265.1 or WP_079212229.1

151. Phosphatidylglycerophosphate transport via ABC system (n-C12:0, periplasm)
   ATP [cytosol] + H2O [cytosol] + Phosphatidylglycerophosphate (didodecanoyl, n-C12:0) [cytosol] => ADP [cytosol] + H+ [cytosol] + Phosphatidylglycerophosphate (didodecanoyl, n-C12:0) [periplasm] + Phosphate [cytosol]
   Genes: WP_007879265.1 or WP_079212229.1

152. Phosphatidylglycerophosphate transport via ABC system (n-C14:0, periplasm)
   ATP [cytosol] + H2O [cytosol] + Phosphatidylglycerophosphate (ditetradecanoyl, n-C14:0) [cytosol] => ADP [cytosol] + H+ [cytosol] + Phosphatidylglycerophosphate (ditetradecanoyl, n-C14:0) [periplasm] + Phosphate [cytosol]
   Genes: WP_007879265.1 or WP_079212229.1

153. Phosphatidylglycerophosphate transport via ABC system (n-C14:1, periplasm)
   ATP [cytosol] + H2O [cytosol] + Phosphatidylglycerophosphate (ditetradec-7-enoyl, n-C14:1) [cytosol] => ADP [cytosol] + H+ [cytosol] + Phosphatidylglycerophosphate (ditetradec-7-enoyl, n-C14:1) [periplasm] + Phosphate [cytosol]
   Genes: WP_007879265.1 or WP_079212229.1

154. Phosphatidylglycerophosphate transport via ABC system (n-C16:0, periplasm)
   ATP [cytosol] + H2O [cytosol] + Phosphatidylglycerophosphate (dihexadecanoyl, n-C16:0) [cytosol] => ADP [cytosol] + H+ [cytosol] + Phosphatidylglycerophosphate (dihexadecanoyl, n-C16:0) [periplasm] + Phosphate [cytosol]
   Genes: WP_007879265.1 or WP_079212229.1

155. Phosphatidylglycerophosphate transport via ABC system (n-C16:1, periplasm)
   ATP [cytosol] + H2O [cytosol] + Phosphatidylglycerophosphate (dihexadec-9-enoyl, n-C16:1) [cytosol] => ADP [cytosol] + H+ [cytosol] + Phosphatidylglycerophosphate (dihexadec-9-enoyl, n-C16:1) [periplasm] + Phosphate [cytosol]
   Genes: WP_007879265.1 or WP_079212229.1

156. Phosphatidylglycerophosphate transport via ABC system (n-C18:0, periplasm)
   ATP [cytosol] + H2O [cytosol] + Phosphatidylglycerophosphate (dioctadecanoyl, n-C18:0) [cytosol] => ADP [cytosol] + H+ [cytosol] + Phosphatidylglycerophosphate (dioctadecanoyl, n-C18:0) [periplasm] + Phosphate [cytosol]
   Genes: WP_007879265.1 or WP_079212229.1

157. Phosphatidylglycerophosphate transport via ABC system (n-C18:1, periplasm)
   ATP [cytosol] + H2O [cytosol] + Phosphatidylglycerophosphate (dioctadec-11-enoyl, n-C18:1) [cytosol] => ADP [cytosol] + H+ [cytosol] + Phosphatidylglycerophosphate (dioctadec-11-enoyl, n-C18:1) [periplasm] + Phosphate [cytosol]
   Genes: WP_007879265.1 or WP_079212229.1

158. Phosphate transport in via three Na+ symporter (periplasm)
   3 Sodium [periplasm] + Phosphate [periplasm] => 3 Sodium [cytosol] + Phosphate [cytosol]
   Genes: WP_007875915.1

159. Inorganic diphosphatase (one proton translocation) (periplasm), EC 3.6.1.1
   H2O [cytosol] + Diphosphate [cytosol] => H+ [periplasm] + 2 Phosphate [cytosol]
   Genes: WP_079211738.1

160. Na+/Propionate symporter (periplasm)
   Sodium [periplasm] + Propionate (n-C3:0) [periplasm] => Sodium [cytosol] + Propionate (n-C3:0) [cytosol]

161. Propanol transport in via proton symport (periplasm)
   H+ [periplasm] + 1-Propanol [periplasm] => H+ [cytosol] + 1-Propanol [cytosol]

162. L-Prolinylglycine (Pro-Gly) transport via ABC system (periplasm)
   ATP [cytosol] + H2O [cytosol] + L-Prolinylglycine [periplasm] => ADP [cytosol] + H+ [cytosol] + Phosphate [cytosol] + L-Prolinylglycine [cytosol]
   Genes: (WP_007876103.1 and WP_079210606.1 and WP_079212157.1) or (WP_007876099.1 and WP_007876101.1 and WP_079212157.1 and WP_079212480.1) or (WP_007876101.1 and WP_007876103.1 and WP_079210606.1 and WP_079212157.1) or (WP_007875527.1 and WP_007876101.1 and WP_007876103.1 and WP_079210606.1 and WP_079212157.1) or (WP_007876099.1 and WP_007876101.1 and WP_007876103.1 and WP_079212157.1 and WP_079212480.1) or (WP_007876099.1 and WP_007876101.1 and WP_079212157.1 and WP_079212480.1 and WP_079213909.1)

163. L-proline transport via ABC system (periplasm)
   ATP [cytosol] + H2O [cytosol] + L-Proline [periplasm] => ADP [cytosol] + H+ [cytosol] + Phosphate [cytosol] + L-Proline [cytosol]
   Genes: WP_007879568.1 or (WP_007879566.1 and WP_007879568.1) or (WP_079210558.1 and WP_079212202.1) or (WP_007874396.1 and WP_007874400.1 and WP_007874402.1 and WP_079211725.1)

164. L-proline reversible transport via proton symport (periplasm)
   H+ [periplasm] + L-Proline [periplasm] => H+ [cytosol] + L-Proline [cytosol]
   Genes: WP_007877604.1 or WP_039860153.1

165. Psicoselysine transport via proton symport (periplasm)
   H+ [periplasm] + Psicoselysine [periplasm] => H+ [cytosol] + Psicoselysine [cytosol]

166. Putrescine transport via ABC system (periplasm), EC 3.6.3.31
   ATP [cytosol] + H2O [cytosol] + Putrescine [periplasm] => ADP [cytosol] + H+ [cytosol] + Phosphate [cytosol] + Putrescine [cytosol]
   Genes: WP_079211123.1 or WP_079213292.1 or (WP_064321871.1 and WP_079213707.1) or (WP_079211124.1 and WP_167377108.1) or (WP_007877090.1 and WP_007877395.1 and WP_079211124.1) or (WP_007877395.1 and WP_079211124.1 and WP_167377108.1) or (WP_007879666.1 and WP_064321871.1 and WP_079213707.1) or (WP_007878228.1 and WP_007878229.1 and WP_007880012.1 and WP_167377108.1) or (WP_007879660.1 and WP_007879666.1 and WP_064321871.1 and WP_079213707.1)

167. Pyruvate reversible transport via proton symport (periplasm)
   H+ [periplasm] + Pyruvate [periplasm] => H+ [cytosol] + Pyruvate [cytosol]

168. P methyltoluene passive diffusion
   P-methyltoluene [periplasm] => P-methyltoluene [cytosol]

169. R 3 Hydroxy acid transport diffusion C101   periplasm
   3 Hydroxy 4Z decenic acid [periplasm] <=> 3 Hydroxy 4Z decenic acid [cytosol]

170. R 3 Hydroxy acid transport diffusion C90   periplasm
   3 hydroxynonanoic acid [periplasm] <=> 3 hydroxynonanoic acid [cytosol]

171. R 3 Hydroxyacetylthio acid transport diffusion C60   periplasm
   3 Hydroxy 6acetylthiohexanoic acid [periplasm] <=> 3 Hydroxy 6acetylthiohexanoic acid [cytosol]

172. D-ribose transport via ABC system (periplasm), EC 3.6.3.17
   ATP [cytosol] + H2O [cytosol] + D-Ribose [periplasm] => ADP [cytosol] + H+ [cytosol] + Phosphate [cytosol] + D-Ribose [cytosol]
   Genes: WP_167377107.1 or (WP_079212195.1 and WP_167377095.1) or (WP_007877819.1 and WP_007880217.1 and WP_079213834.1) or (WP_007878322.1 and WP_007880217.1 and WP_079210957.1) or (WP_007880217.1 and WP_079213574.1 and WP_079213834.1) or (WP_064321480.1 and WP_079211758.1 and WP_079213833.1) or (WP_079212194.1 and WP_079212195.1 and WP_079212196.1) or (WP_079212194.1 and WP_079212195.1 and WP_167377095.1) or (WP_079210538.1 and WP_079210539.1 and WP_079210540.1 and WP_079212038.1) or (WP_079212194.1 and WP_079212195.1 and WP_079212196.1 and WP_167377095.1)

173. Salmochelin S4 transport via ABC system periplasm
   ATP [cytosol] + H2O [cytosol] + Salmochelin-S4 [cytosol] => ADP [cytosol] + H+ [cytosol] + Phosphate [cytosol] + Salmochelin-S4 [periplasm]

174. Salmochelin SX facilitated transport periplasm
   Salmochelin-SX [periplasm] <=> Salmochelin-SX [cytosol]

175. Shikimate transport in via proton symport (periplasm)
   H+ [periplasm] + Shikimate [periplasm] => H+ [cytosol] + Shikimate [cytosol]
   Genes: WP_007877756.1 or WP_079211280.1

176. Sulfite transport via ABC system (periplasm)
   ATP [cytosol] + H2O [cytosol] + Sulfite [periplasm] => ADP [cytosol] + H+ [cytosol] + Phosphate [cytosol] + Sulfite [cytosol]
   Genes: (WP_051063921.1 and WP_079211390.1 and WP_079211391.1) or (WP_007873135.1 and WP_051063921.1 and WP_079211390.1 and WP_079211391.1) or (WP_007873135.1 and WP_079211389.1 and WP_079211390.1 and WP_079211391.1)

177. Sulfate transport via sodium symport
   Sodium [periplasm] + Sulfate [periplasm] => Sodium [cytosol] + Sulfate [cytosol]
   Genes: WP_064321777.1

178. Spermidine transport via ABC system (periplasm), EC 3.6.3.31
   ATP [cytosol] + H2O [cytosol] + Spermidine [periplasm] => ADP [cytosol] + H+ [cytosol] + Phosphate [cytosol] + Spermidine [cytosol]
   Genes: WP_079211123.1 or (WP_079211124.1 and WP_167377108.1) or (WP_007877090.1 and WP_007877395.1 and WP_079211124.1) or (WP_007877395.1 and WP_079211124.1 and WP_167377108.1) or (WP_007878228.1 and WP_007878229.1 and WP_007880012.1 and WP_167377108.1)

179. Sucrose transport via PEP:Pyr  (periplasm)
   Phosphoenolpyruvate [cytosol] + Sucrose [periplasm] => Pyruvate [cytosol] + Sucrose 6-phosphate [cytosol]
   Genes: WP_079213028.1

180. Sulfoacetate transport via ABC system (periplasm)
   ATP [cytosol] + H2O [cytosol] + Sulfoacetate [periplasm] => ADP [cytosol] + H+ [cytosol] + Phosphate [cytosol] + Sulfoacetate [cytosol]
   Genes: WP_007876245.1 or WP_079211154.1 or WP_079212454.1 or WP_079213872.1 or (WP_007879908.1 and WP_079213636.1 and WP_079213637.1)

181. Taurine transport via ABC system (periplasm), EC 3.6.3.36
   ATP [cytosol] + H2O [cytosol] + Taurine [periplasm] => ADP [cytosol] + H+ [cytosol] + Phosphate [cytosol] + Taurine [cytosol]
   Genes: WP_007876245.1 or WP_079213636.1 or WP_079213872.1 or (WP_007879908.1 and WP_079213636.1) or (WP_007879908.1 and WP_079213636.1 and WP_079213637.1)

182. Thiocyanate transport via diffusion  periplasm to periplasm
   Thiocyanate [periplasm] <=> Thiocyanate [cytosol]
   Genes: none (spontaneous)

183. Thiamine transport via ABC system (periplasm)
   ATP [cytosol] + H2O [cytosol] + Thiamin [periplasm] => ADP [cytosol] + H+ [cytosol] + Phosphate [cytosol] + Thiamin [cytosol]
   Genes: (WP_007876740.1 and WP_079212290.1) or (WP_007876740.1 and WP_079212290.1 and WP_193435246.1)

184. Trinitrotoluene transport via diffusion  periplasm to cytosol  irreversible
   2 4 6 Trinitrotoluene [periplasm] => 2 4 6 Trinitrotoluene [cytosol]

185. Toluene transport in via proton symport
   H+ [periplasm] + Toluene [periplasm] => H+ [cytosol] + Toluene [cytosol]

186. Trehalose transport via PEP:Pyr PTS (periplasm), EC 2.7.1.69
   Phosphoenolpyruvate [cytosol] + Trehalose [periplasm] => Pyruvate [cytosol] + Alpha,alpha'-Trehalose 6-phosphate [cytosol]
   Genes: WP_079213028.1

187. Tetracycline transport
   H+ [periplasm] + Tetracycline [periplasm] => H+ [cytosol] + Tetracycline [cytosol]

188. Uracil transport in via proton symport (periplasm)
   H+ [periplasm] + Uracil [periplasm] => H+ [cytosol] + Uracil [cytosol]
   Genes: WP_007877829.1 or WP_152027343.1

189. Urea transport via facilitate diffusion (periplasm)
   Urea [periplasm] <=> Urea [cytosol]

190. Xanthine transport in via proton symport (periplasm)
   H+ [periplasm] + Xanthine [periplasm] => H+ [cytosol] + Xanthine [cytosol]
   Genes: WP_152027343.1

191. Xanthine reversible transport (periplasm)
   Xanthine [periplasm] <=> Xanthine [cytosol]

192. L-xylulose transport in via proton symport (periplasm)
   H+ [periplasm] + L-Xylulose [periplasm] => H+ [cytosol] + L-Xylulose [cytosol]
   Genes: WP_079213722.1 and WP_079213723.1

193. D-xylose transport via ABC system (periplasm)
   ATP [cytosol] + H2O [cytosol] + D-Xylose [periplasm] => ADP [cytosol] + H+ [cytosol] + Phosphate [cytosol] + D-Xylose [cytosol]
   Genes: WP_064321206.1 and WP_064321207.1 and WP_079213446.1

194. Zinc transport out via antiport (periplasm)
   H+ [periplasm] + Potassium [periplasm] + Zinc [cytosol] => H+ [cytosol] + Potassium [cytosol] + Zinc [periplasm]
   Genes: WP_079211461.1 or (WP_079211071.1 and WP_079211461.1)

195. Autoinducer-2 ABC transporter
   ATP [cytosol] + H2O [cytosol] + (2R,4S)-2-methyl-2,3,3,4-tetrahydroxytetrahydrofuran [periplasm] => ADP [cytosol] + H+ [cytosol] + (2R,4S)-2-methyl-2,3,3,4-tetrahydroxytetrahydrofuran [cytosol] + Phosphate [cytosol]
   Genes: WP_007879134.1 and WP_079213294.1 and WP_079213832.1 and WP_079213833.1

196. Quorum signal AI-2 exporter
   (2R,4S)-2-methyl-2,3,3,4-tetrahydroxytetrahydrofuran [cytosol] => (2R,4S)-2-methyl-2,3,3,4-tetrahydroxytetrahydrofuran [periplasm]
   Genes: WP_152027307.1

197. L-alanine transport via ABC system (periplasm)
   L-Alanine [periplasm] + ATP [cytosol] + H2O [cytosol] => ADP [cytosol] + L-Alanine [cytosol] + H+ [cytosol] + Phosphate [cytosol]
   Genes: (WP_079210558.1 and WP_079212202.1) or (WP_007872998.1 and WP_039860196.1 and WP_079211212.1) or (WP_007872998.1 and WP_007876804.1 and WP_039860190.1 and WP_039860196.1) or (WP_007872998.1 and WP_007876804.1 and WP_039860196.1 and WP_079211212.1) or (WP_007876804.1 and WP_039860190.1 and WP_039860196.1 and WP_079212306.1) or (WP_007872998.1 and WP_007876804.1 and WP_039860190.1 and WP_039860196.1 and WP_079213962.1) or (WP_007872998.1 and WP_007876804.1 and WP_039860196.1 and WP_079211212.1 and WP_079213962.1)

198. L-alanine export via facilited diffusion
   L-Alanine [cytosol] => L-Alanine [periplasm]

199. L-alanine transport in via proton symport (periplasm)
   L-Alanine [periplasm] + H+ [periplasm] => L-Alanine [cytosol] + H+ [cytosol]
   Genes: WP_064321384.1

200. L-arabinose transport via ABC system (periplasm), EC 3.6.3.17
   L-Arabinose [periplasm] + ATP [cytosol] + H2O [cytosol] => ADP [cytosol] + L-Arabinose [cytosol] + H+ [cytosol] + Phosphate [cytosol]
   Genes: WP_079210539.1 or (WP_007878305.1 and WP_079213832.1)

201. L-arabinose transport via proton antiport (periplasm)
   L-Arabinose [cytosol] + H+ [periplasm] => L-Arabinose [periplasm] + H+ [cytosol]
   Genes: WP_079212504.1 or WP_079213198.1

202. Arsenate reversible transport via symport (periplasm)
   Arsenate [periplasm] + H+ [periplasm] => Arsenate [cytosol] + H+ [cytosol]

203. Arsenate transporter via sodium antiport (periplasm)
   Arsenate [cytosol] + Sodium [periplasm] => Arsenate [periplasm] + Sodium [cytosol]
   Genes: WP_079211276.1

204. Choline transport via ABC system (periplasm)
   ATP [cytosol] + Choline [periplasm] + H2O [cytosol] => ADP [cytosol] + Choline [cytosol] + H+ [cytosol] + Phosphate [cytosol]
   Genes: (WP_079210678.1 and WP_079210679.1 and WP_079210680.1) or (WP_079212155.1 and WP_079212156.1 and WP_231195658.1) or (WP_079210678.1 and WP_079210679.1 and WP_079210680.1 and WP_079210681.1)

205. Choline transport via proton antiport (periplasm)
   Choline [cytosol] + H+ [periplasm] => Choline [periplasm] + H+ [cytosol]
   Genes: WP_007873721.1

206. D-carnitine transport via ABC system (periplasm)
   ATP [cytosol] + D-Carnitine [periplasm] + H2O [cytosol] => ADP [cytosol] + D-Carnitine [cytosol] + H+ [cytosol] + Phosphate [cytosol]
   Genes: WP_007879568.1 or (WP_007879566.1 and WP_007879568.1)

207. L-carnitine/D-carnitine antiporter (periplasm)
   D-Carnitine [cytosol] + L-Carnitine [periplasm] => D-Carnitine [periplasm] + L-Carnitine [cytosol]

208. D-carnitine outward transport (H+ antiport)
   D-Carnitine [periplasm] + H+ [periplasm] => D-Carnitine [cytosol] + H+ [cytosol]
   Genes: WP_007877604.1 or WP_039860153.1

209. Chromate transport via ABC system (periplasm)
   ATP [cytosol] + Chromate [periplasm] + H2O [cytosol] => ADP [cytosol] + Chromate [cytosol] + H+ [cytosol] + Phosphate [cytosol]
   Genes: (WP_051063921.1 and WP_079211390.1 and WP_079211391.1) or (WP_007873135.1 and WP_051063921.1 and WP_079211390.1 and WP_079211391.1) or (WP_007873135.1 and WP_079211389.1 and WP_079211390.1 and WP_079211391.1)

210. Chromate transport out via proton antiport (cytoplasm to periplasm)
   Chromate [cytosol] + H+ [periplasm] => Chromate [periplasm] + H+ [cytosol]
   Genes: WP_079212131.1

211. L-cysteine export via ABC system (cytoplasm to periplasm), EC 3.6.3.21
   ATP [cytosol] + L-Cysteine [cytosol] + H2O [cytosol] => ADP [cytosol] + L-Cysteine [periplasm] + H+ [cytosol] + Phosphate [cytosol]
   Genes: WP_079213821.1 and WP_079213822.1

212. L-cysteine uptake via ABC system (periplasm), EC 3.6.3.21
   ATP [cytosol] + L-Cysteine [periplasm] + H2O [cytosol] => ADP [cytosol] + L-Cysteine [cytosol] + H+ [cytosol] + Phosphate [cytosol]
   Genes: (WP_007879428.1 and WP_039860371.1 and WP_079212899.1) or (WP_007879428.1 and WP_039860371.1 and WP_079212905.1)

213. L-cysteine export via facilitated transport
   L-Cysteine [cytosol] => L-Cysteine [periplasm]
   Genes: WP_079211840.1 or WP_079212056.1 or WP_079212387.1

214. D-arabinose transport via ABC system (periplasm)
   D Arabinose [periplasm] + ATP [cytosol] + H2O [cytosol] => ADP [cytosol] + D Arabinose [cytosol] + H+ [cytosol] + Phosphate [cytosol]
   Genes: WP_079210539.1

215. D-arabinose transport via proton antiport (periplasm)
   D Arabinose [cytosol] + H+ [periplasm] => D Arabinose [periplasm] + H+ [cytosol]
   Genes: WP_079213198.1

216. Iron (II) transport via ABC system (GTP) (periplasm)
   Fe2+ [periplasm] + GTP [cytosol] + H2O [cytosol] => Fe2+ [cytosol] + GDP [cytosol] + H+ [cytosol] + Phosphate [cytosol]
   Genes: WP_007876941.1 or WP_064320216.1

217. Iron(II) transport out via antiport (periplasm)
   Fe2+ [cytosol] + H+ [periplasm] + Potassium [periplasm] => Fe2+ [periplasm] + H+ [cytosol] + Potassium [cytosol]
   Genes: WP_079211461.1 or (WP_079211071.1 and WP_079211461.1)

218. Glycine betaine transport via ABC system (periplasm)
   ATP [cytosol] + Glycine betaine [periplasm] + H2O [cytosol] => ADP [cytosol] + Glycine betaine [cytosol] + H+ [cytosol] + Phosphate [cytosol]
   Genes: (WP_007879566.1 and WP_007879568.1) or (WP_079210678.1 and WP_079210679.1) or (WP_007879565.1 and WP_079212155.1 and WP_079212156.1) or (WP_079210678.1 and WP_079210679.1 and WP_079210680.1) or (WP_079212155.1 and WP_079212156.1 and WP_231195658.1) or (WP_079210678.1 and WP_079210679.1 and WP_079210680.1 and WP_079210681.1)

219. Glycine betaine transport via proton antiport (periplasm)
   Glycine betaine [cytosol] + H+ [periplasm] => Glycine betaine [periplasm] + H+ [cytosol]
   Genes: WP_007873721.1

220. Glycine betaine transport via proton symport (periplasm)
   Glycine betaine [periplasm] + H+ [periplasm] => Glycine betaine [cytosol] + H+ [cytosol]
   Genes: WP_007877604.1

221. Glycine transport in via proton symport (periplasm)
   Glycine [periplasm] + H+ [periplasm] => Glycine [cytosol] + H+ [cytosol]
   Genes: WP_064321384.1

222. Glycine transport via facillitated diffusion
   Glycine [cytosol] <=> Glycine [periplasm]

223. Glutathione export via ABC system (cytoplasm to periplasm)
   ATP [cytosol] + Reduced glutathione [cytosol] + H2O [cytosol] => ADP [cytosol] + Reduced glutathione [periplasm] + H+ [cytosol] + Phosphate [cytosol]
   Genes: WP_079213821.1 and WP_079213822.1

224. Reduced glutathione via ABC system (periplasm)
   ATP [cytosol] + Reduced glutathione [periplasm] + H2O [cytosol] => ADP [cytosol] + Reduced glutathione [cytosol] + H+ [cytosol] + Phosphate [cytosol]
   Genes: (WP_007880117.1 and WP_079212916.1 and WP_079213765.1 and WP_079213909.1) or (WP_079212916.1 and WP_079213036.1 and WP_079213765.1 and WP_079213909.1)

225. L-leucine transport via ABC system (periplasm)
   ATP [cytosol] + H2O [cytosol] + L-Leucine [periplasm] => ADP [cytosol] + H+ [cytosol] + L-Leucine [cytosol] + Phosphate [cytosol]
   Genes: (WP_007879288.1 and WP_007879290.1) or (WP_079210558.1 and WP_079212202.1) or (WP_007872998.1 and WP_039860196.1 and WP_079211212.1) or (WP_007872998.1 and WP_007876804.1 and WP_039860190.1 and WP_039860196.1) or (WP_007872998.1 and WP_007876804.1 and WP_039860196.1 and WP_079211212.1) or (WP_007874396.1 and WP_007874400.1 and WP_007874402.1 and WP_079211725.1) or (WP_007876804.1 and WP_039860190.1 and WP_039860196.1 and WP_079212306.1) or (WP_007876804.1 and WP_039860190.1 and WP_039860196.1 and WP_079213962.1) or (WP_007876804.1 and WP_039860196.1 and WP_079211212.1 and WP_079212306.1) or (WP_007872998.1 and WP_007876804.1 and WP_039860190.1 and WP_039860196.1 and WP_079213962.1) or (WP_007872998.1 and WP_007876804.1 and WP_039860196.1 and WP_079211212.1 and WP_079212306.1) or (WP_007872998.1 and WP_007876804.1 and WP_039860196.1 and WP_079211212.1 and WP_079213962.1) or (WP_007876799.1 and WP_007876804.1 and WP_039860190.1 and WP_039860196.1 and WP_079213962.1) or (WP_007876804.1 and WP_039860196.1 and WP_079211212.1 and WP_079213807.1 and WP_079213962.1)

226. L-leucine transport out via proton antiport (periplasm)
   H+ [periplasm] + L-Leucine [cytosol] => H+ [cytosol] + L-Leucine [periplasm]
   Genes: WP_079213494.1

227. L-lysine transport via ABC system (periplasm), EC 3.6.3.21
   ATP [cytosol] + H2O [cytosol] + L-Lysine [periplasm] => ADP [cytosol] + H+ [cytosol] + L-Lysine [cytosol] + Phosphate [cytosol]
   Genes: (WP_079210567.1 and WP_079212823.1) or (WP_079213390.1 and WP_079213391.1) or (WP_007874831.1 and WP_007877709.1 and WP_079213391.1) or (WP_079212669.1 and WP_079213390.1 and WP_079213391.1) or (WP_007874829.1 and WP_007879349.1 and WP_039859731.1 and WP_079210567.1) or (WP_007874831.1 and WP_007877612.1 and WP_007877709.1 and WP_079213391.1)

228. L-lysine transport out via proton antiport (cytoplasm to periplasm)
   H+ [periplasm] + L-Lysine [cytosol] => H+ [cytosol] + L-Lysine [periplasm]
   Genes: WP_079211723.1

229. L-methionine transport via ABC system (periplasm)
   ATP [cytosol] + H2O [cytosol] + L-Methionine [periplasm] => ADP [cytosol] + H+ [cytosol] + L-Methionine [cytosol] + Phosphate [cytosol]
   Genes: WP_079213774.1 or (WP_007879402.1 and WP_079213774.1) or (WP_079211321.1 and WP_079212604.1) or (WP_007876310.1 and WP_079212604.1 and WP_161492423.1) or (WP_007874396.1 and WP_007874400.1 and WP_007874402.1 and WP_079211725.1)

230. L-methionine tranport out via proton antiport (periplasm)
   H+ [periplasm] + L-Methionine [cytosol] => H+ [cytosol] + L-Methionine [periplasm]
   Genes: WP_079213494.1

231. Protoheme transport via ABC system  periplasm to cytosol
   ATP [cytosol] + H2O [cytosol] + Protoheme [periplasm] => ADP [cytosol] + H+ [cytosol] + Protoheme [cytosol] + Phosphate [cytosol]
   Genes: WP_007878905.1 and WP_007878910.1 and WP_064321625.1

232. Protoheme transport via ABC system (periplasm), EC 3.6.3.41
   ATP [cytosol] + H2O [cytosol] + Protoheme [cytosol] => ADP [cytosol] + H+ [cytosol] + Protoheme [periplasm] + Phosphate [cytosol]
   Genes: WP_007873106.1 or (WP_079211381.1 and WP_079211382.1) or (WP_079211381.1 and WP_079211670.1) or (WP_007873106.1 and WP_079211381.1 and WP_079211382.1)

233. L-phenylalanine reversible transport via proton symport (periplasm)
   H+ [periplasm] + L-Phenylalanine [periplasm] => H+ [cytosol] + L-Phenylalanine [cytosol]
   Genes: WP_079210828.1

234. L-phenylalanine transport out (periplasm)
   L-Phenylalanine [cytosol] => L-Phenylalanine [periplasm]
   Genes: WP_079210828.1

235. Succinate transport via proton symport (2 H) (periplasm)
   2 H+ [periplasm] + Succinate [periplasm] => 2 H+ [cytosol] + Succinate [cytosol]
   Genes: WP_079210893.1

236. Succinate:D-tartrate antiporter (periplasm)
   Succinate [cytosol] + D-tartrate [periplasm] <=> Succinate [periplasm] + D-tartrate [cytosol]

237. L-threonine transport via ABC system (periplasm)
   ATP [cytosol] + H2O [cytosol] + L-Threonine [periplasm] => ADP [cytosol] + H+ [cytosol] + Phosphate [cytosol] + L-Threonine [cytosol]
   Genes: (WP_007872998.1 and WP_039860196.1 and WP_079211212.1) or (WP_007872998.1 and WP_007876804.1 and WP_039860190.1 and WP_039860196.1) or (WP_007872998.1 and WP_007876804.1 and WP_039860196.1 and WP_079211212.1) or (WP_007876804.1 and WP_039860190.1 and WP_039860196.1 and WP_079212306.1) or (WP_007872998.1 and WP_007876804.1 and WP_039860190.1 and WP_039860196.1 and WP_079213962.1) or (WP_007872998.1 and WP_007876804.1 and WP_039860196.1 and WP_079211212.1 and WP_079212306.1) or (WP_007872998.1 and WP_007876804.1 and WP_039860196.1 and WP_079211212.1 and WP_079213962.1)

238. L-threonine efflux transport via proton antiport (periplasm)
   H+ [periplasm] + L-Threonine [cytosol] => H+ [cytosol] + L-Threonine [periplasm]
   Genes: WP_079212426.1 or WP_079213920.1

239. L-tryptophan reversible transport via proton symport (periplasm)
   H+ [periplasm] + L-Tryptophan [periplasm] => H+ [cytosol] + L-Tryptophan [cytosol]
   Genes: WP_079210828.1

240. L-tryptophan transport out (periplasm)
   L-Tryptophan [cytosol] => L-Tryptophan [periplasm]
   Genes: WP_079210828.1

241. L-tyrosine reversible transport via proton symport (periplasm)
   H+ [periplasm] + L-Tyrosine [periplasm] => H+ [cytosol] + L-Tyrosine [cytosol]
   Genes: WP_079210828.1

242. L-tyrosine transport out (periplasm)
   L-Tyrosine [cytosol] => L-Tyrosine [periplasm]
   Genes: WP_079210828.1

243. L-valine transport via ABC system (periplasm)
   ATP [cytosol] + H2O [cytosol] + L-Valine [periplasm] => ADP [cytosol] + H+ [cytosol] + Phosphate [cytosol] + L-Valine [cytosol]
   Genes: (WP_007879288.1 and WP_007879290.1) or (WP_007872998.1 and WP_039860196.1 and WP_079211212.1) or (WP_007872998.1 and WP_007876804.1 and WP_039860190.1 and WP_039860196.1) or (WP_007872998.1 and WP_007876804.1 and WP_039860196.1 and WP_079211212.1) or (WP_007874396.1 and WP_007874400.1 and WP_007874402.1 and WP_079211725.1) or (WP_007876804.1 and WP_039860190.1 and WP_039860196.1 and WP_079212306.1) or (WP_007872998.1 and WP_007876804.1 and WP_039860190.1 and WP_039860196.1 and WP_079213962.1) or (WP_007872998.1 and WP_007876804.1 and WP_039860196.1 and WP_079211212.1 and WP_079212306.1) or (WP_007872998.1 and WP_007876804.1 and WP_039860196.1 and WP_079211212.1 and WP_079213962.1) or (WP_007876799.1 and WP_007876804.1 and WP_039860190.1 and WP_039860196.1 and WP_079213962.1)

244. L-valine transport out via proton antiport (periplasm)
   H+ [periplasm] + L-Valine [cytosol] => H+ [cytosol] + L-Valine [periplasm]
   Genes: WP_079212585.1

245. L-valine reversible transport via proton symport (periplasm)
   H+ [periplasm] + L-Valine [periplasm] => H+ [cytosol] + L-Valine [cytosol]
   Genes: WP_079212585.1

Subsystem: Transport, Inner Membrane